L-lysine biosynthesis I in an organism or community that the file does not name
Subsystem of SRR22360839_bin.14 (ParkinsonLab/Chicken_microbiome), a genome-scale metabolic model of an organism or community that the file does not name. It holds 3 reactions and 2 genes.

- LL-2,6-Diaminopimelate ⇌ meso-2,6-Diaminopimelate in the cytosol. LL-2,6-Diaminoheptanedioate 2-epimerase (EC 5.1.1.7), encoded by k141_4153_1_624.
- H+ + NADH + (2S,4S)-4-Hydroxy-2,3,4,5-tetrahydrodipicolinate → H2O + NAD + tetrahydrodipicolinate in the cytosol. 2,3,4,5-Tetrahydrodipicolinate:NAD+ oxidoreductase (EC 1.17.1.8, 1.3.1.26), encoded by k141_36690_168_914.
- H+ + NADPH + (2S,4S)-4-Hydroxy-2,3,4,5-tetrahydrodipicolinate → H2O + NADP + tetrahydrodipicolinate in the cytosol. 2,3,4,5-Tetrahydrodipicolinate:NADP+ oxidoreductase (EC 1.17.1.8, 1.3.1.26), encoded by k141_36690_168_914.